One subsystem of output_orthofinder_from_IAI1 (PaulineGHG/aucomana), a genome-scale metabolic model of an organism or community that the file does not name: 3 reactions and 3 genes.

- protoheme + 2 H+ <-> protoporphyrin IX + Fe2+ in the cytosol. ferrochelatase, encoded by LF82_0982.
- uroporphyrinogen-III + 4 H+ -> coproporphyrinogen III + 4 CO2 in the cytosol. uroporphyrinogen decarboxylase, encoded by LF82_0979.
- coproporphyrinogen III + 2 H+ + dioxygen -> protoporphyrinogen IX + 2 CO2 + 2 H2O in the cytosol. coproporphyrinogen III oxidase, encoded by LF82_0980.

Subsystem: heme b biosynthesis V (aerobic)